AGORA2 Lactobacillus plantarum subsp plantarum ST III: Aminosugar metabolism
Organism: Lactobacillus plantarum subsp plantarum ST III
16 reactions and 33 genes.
Reactions are grouped by the subsystem they have in other AGORA2 strains.

- UDP-glucosamine <-> UDP-galactosamine in the cytoplasm. UDPglucosamine 4-epimerase, encoded by LPST_RS08680 or LPST_RS14275 or LPST_RS04810 or LPST_RS02690.
- N-Acetyl-D-glucosamine 1-phosphate + proton + UTP -> Diphosphate + UDP-N-acetyl-alpha-D-glucosamine(2-) in the cytoplasm. UDP-N-Acetylglucosamine Diphosphorylase (EC 2.7.7.23), encoded by 889932.4.393_5_4.peg.
- UDP-N-acetyl-alpha-D-glucosamine(2-) <-> UDP-N-acetyl-D-mannosamine in the cytoplasm. UDP-N-acetylglucosamine 2-epimerase (EC 5.1.3.14), encoded by wecB or LPST_RS04710.
- UDP-N-acetyl-D-mannosamine + Undecaprenyl diphospho N-acetyl-glucosamine <-> N-Acetyl-beta-D-mannosaminyl-1,4-N-acetyl-D- glucosaminyldiphosphoundecaprenol + proton + UDP in the cytoplasm. beta-1,4-N-acetylmannosaminyltransferase (EC 2.4.1.187), encoded by LPST_RS02335.
- Water + UDP-N-acetyl-alpha-D-glucosamine(2-) <-> N-acetyl-D-mannosamine + proton + UDP in the cytoplasm. UDP-N-acetyl-D-glucosamine 2-epimerase (Hydrolysis) (EC 3.2.1.183, 5.1.3.14, 5.1.3.7), encoded by wecB or LPST_RS04710.
- N-acetyl-D-mannosamine + Water + Phosphoenolpyruvate -> N-acetylneuraminate + hydrogenphosphate in the cytoplasm. N-acetylneuraminate synthase (EC 2.5.1.56, 4.1.3.19), encoded by metK.
- N-acetylneuraminate -> N-acetyl-D-mannosamine + Pyruvate in the cytoplasm. N-Acetylneuraminate lyase (EC 4.1.3.3), encoded by LPST_RS14610 or WP_003646215.1 or WP_003646215.1 or LPST_RS14610.
- N-acetyl-D-mannosamine + ATP -> N-acetyl-D-mannosamine 6-phosphate(2-) + ADP + proton in the cytoplasm. N-Acetyl-D-Mannosamine Kinase (EC 2.7.1.60), encoded by LPST_RS12240 or LPST_RS01810 or LPST_RS14850 or C7M33_RS06035 or LPST_RS14605 or WP_003643345.1.
- N-acetyl-D-mannosamine 6-phosphate(2-) + Water + Phosphoenolpyruvate -> N-Acetylneuraminate 9-phosphate + hydrogenphosphate in the cytoplasm. N-Acetylneuraminate 9-Phosphate Pyruvate-Lyase (Pyruvate-Phosphorylating) (EC 2.5.1.57), encoded by metK.
- N-acetyl-D-mannosamine 6-phosphate(2-) <-> N-acetyl-D-glucosamine 6-phosphate(2-) in the cytoplasm. N-acetylmannosamine 6-phosphate epimerase (EC 5.1.3.9), encoded by WP_013356059.1 or LPST_RS14615.
- N-acetyl-D-glucosamine 6-phosphate(2-) + Water -> Acetate + D-Glucosamine 6-phosphate in the cytoplasm. N-Acetylglucosamine-6-Phosphate Deacetylase (EC 3.5.1.25), encoded by nagA or LPST_RS02325.
- D-Glucosamine 6-phosphate + Water -> D-Fructose 6-phosphate + Ammonium in the cytoplasm. Glucosamine-6-Phosphate Deaminase (EC 3.5.99.6), encoded by LPST_RS00930 or C7M33_RS07290.
- D-Fructose 6-phosphate + L-glutamine -> D-Glucosamine 6-phosphate + L-glutamate in the cytoplasm. Glutamine-Fructose-6-Phosphate Transaminase (EC 2.6.1.16), encoded by 889932.4.2793.peg or 889932.4.645.peg.
- UDP-N-acetyl-alpha-D-glucosamine(2-) <-> UDP-N-acetyl-D-galactosamine(2-) in the cytoplasm. UDP-N-Acetylglucosamine 4-Epimerase (EC 5.1.3.7), encoded by LPST_RS04810 or LPST_RS14275 or LPST_RS02690 or LPST_RS08680.
- Phosphoenolpyruvate + UDP-N-acetyl-alpha-D-glucosamine(2-) <-> hydrogenphosphate + UDP-N-acetyl-3-O-(1-carboxyvinyl)-D-glucosamine in the cytoplasm. UDP-N-acetylglucosamine 1-carboxyvinyltransferase (EC 2.5.1.7), encoded by murA or LPST_RS02020 or LPST_RS09900 or C7M33_RS08505.
- UDP-D-galactose(2-) -> UDP-D-galacto-1,4-furanose in the cytoplasm. UDPgalactopyranose mutase (EC 5.4.99.9), encoded by LPST_RS04940 or WP_013355372.1 or LPST_RS04725 or WP_013355410.1.

Genes: metK, LPST_RS14610, WP_003646215.1, nagA, LPST_RS02325, WP_013356059.1, LPST_RS14615, LPST_RS12240, LPST_RS01810, LPST_RS14850, C7M33_RS06035, LPST_RS14605, WP_003643345.1, LPST_RS08680, LPST_RS14275, LPST_RS04810, LPST_RS02690, LPST_RS00930, C7M33_RS07290, 889932.4.2793.peg, 889932.4.645.peg, LPST_RS02335, wecB, LPST_RS04710, murA, LPST_RS02020, LPST_RS09900, C7M33_RS08505, 889932.4.393_5_4.peg, LPST_RS04940, WP_013355372.1, LPST_RS04725, WP_013355410.1